# Cardiolipin Biosynthesis CL(18:4(6Z,9Z,12Z,15Z)/18:4(6Z,9Z,12Z,15Z)/22:5(7Z,10Z,13Z,16Z,19Z)/18:2(9Z,12Z)) (SMP0220195)

Organism: Homo sapiens
Category: Metabolite Pathway / Metabolic

## Summary
Cardiolipin (CL) is an important component of the inner mitochondrial membrane where it constitutes about 20% of the total lipid composition. It is essential for the optimal function of numerous enzymes that are involved in mitochondrial energy metabolism (Wikipedia). Cardiolipin biosynthesis occurs mainly in the mitochondria, but there also exists an alternative synthesis route for CDP-diacylglycerol that takes place in the endoplasmic reticulum. This second route may supplement this pathway. All membrane-localized enzymes are coloured dark green in the image. First, dihydroxyacetone phosphate (or glycerone phosphate) from glycolysis is used by the cytosolic enzyme glycerol-3-phosphate dehydrogenase [NAD(+)] to synthesize sn-glycerol 3-phosphate. Second, the mitochondrial outer membrane enzyme glycerol-3-phosphate acyltransferase esterifies an acyl-group to the sn-1 position of sn-glycerol 3-phosphate to form 1-acyl-sn-glycerol 3-phosphate (lysophosphatidic acid or LPA). Third, the enzyme 1-acyl-sn-glycerol-3-phosphate acyltransferase converts LPA into phosphatidic acid (PA or 1,2-diacyl-sn-glycerol 3-phosphate) by esterifying an acyl-group to the sn-2 position of the glycerol backbone. PA is then transferred to the inner mitochondrial membrane to continue cardiolipin synthesis. Fourth, magnesium-dependent phosphatidate cytidylyltransferase catalyzes the conversion of PA into CDP-diacylglycerol. Fifth, CDP-diacylglycerol--glycerol-3-phosphate 3-phosphatidyltransferase synthesizes phosphatidylglycerophosphate (PGP). Sixth, phosphatidylglycerophosphatase and protein-tyrosine phosphatase dephosphorylates PGP to form phosphatidylglycerol (PG). Last, cardiolipin synthase catalyzes the synthesis of cardiolipin by transferring a phosphatidyl group from a second CDP-diacylglycerol to PG. It requires a divalent metal cation cofactor.

## Reactions among these elements
1. Dihydroxyacetone phosphate + NADH => Glycerol 3-phosphate + NAD; catalyst: Glycerol-3-phosphate dehydrogenase [NAD(+)], cytoplasmic (GPD1)
2. Stearidonoyl-CoA + Glycerol 3-phosphate => Coenzyme A + LysoPA(18:4(6Z,9Z,12Z,15Z)/0:0); catalyst: Glycerol-3-phosphate acyltransferase (GPAM)
3. LysoPA(18:4(6Z,9Z,12Z,15Z)/0:0) + Stearidonoyl-CoA => Coenzyme A + PA(18:4(6Z,9Z,12Z,15Z)/18:4(6Z,9Z,12Z,15Z)); catalyst: 1-Acyl-sn-glycerol-3-phosphate acyltransferase epsilon

## Proteins
Glycerol-3-phosphate dehydrogenase [NAD(+)], cytoplasmic (GPD1, P21695); 1-Acyl-sn-glycerol-3-phosphate acyltransferase epsilon (AGPAT5, Q9NUQ2); Phosphatidate cytidylyltransferase 2 (CDS2, O95674); CDP-diacylglycerol--glycerol-3-phosphate 3-phosphatidyltransferase, mitochondrial (PGS1, Q32NB8); Phosphatidylglycerophosphatase and protein-tyrosine phosphatase 1 (PTPMT1, Q8WUK0); Cardiolipin synthase (CRLS1, Q9UJA2); Glycerol-3-phosphate acyltransferase

## Genes in the diagram
GPAM

## Metabolites
CDP-DG(22:5(7Z,10Z,13Z,16Z,19Z)/18:2(9Z,12Z)); Coenzyme A; Cytidine monophosphate; Cytidine triphosphate; Dihydroxyacetone phosphate; Glycerol 3-phosphate; Hydrogen Ion; LysoPA(18:4(6Z,9Z,12Z,15Z)/0:0); NAD; NADH; PA(18:4(6Z,9Z,12Z,15Z)/18:4(6Z,9Z,12Z,15Z)); PG(16:0/16:0); Phosphate; Pyrophosphate; Stearidonoyl-CoA; Water

## References
PMID 16678169, PMID 21173190, PMID 22409430, PMID 16460752, PMID 24549054, PMID 7772607, PMID 14702039, PMID 17974005